One subsystem of AAA044D11 (celawson87/reverseEcology), a genome-scale metabolic model of an organism or community that the file does not name: 3 reactions and 3 genes.
The model file names no subsystems; reactions are grouped by the subsystem or pathway that their identifiers have in BiGG, VMH, KEGG or MetaCyc, so a group may be only a fragment of its pathway.

- H2O + 4-(Phosphonooxy)-threonine -> 4-Hydroxy-L-threonine + H+ + Phosphate in the cytosol. O-Phospho-4-hydroxy-L-threonine phospho-lyase (adding water) (EC 4.2.3.1), encoded by AAA044D11_CDS_2181.
- D-Erythrose4-phosphate + H2O + NAD -> 4-Phosphoerythronate + 2 H+ + NADH in the cytosol. D-erythrose 4-phosphate:NAD+ oxidoreductase (EC 1.2.1.72), encoded by AAA044D11_CDS_1553.
- 4-(Phosphonooxy)-threonine + 2-Oxoglutarate <-> 2-Oxo-3-hydroxy-4-phosphobutanoate + L-Glutamate in the cytosol. O-Phospho-4-hydroxy-L-threonine:2-oxoglutarate aminotransferase (EC 2.6.1.52), encoded by AAA044D11_CDS_1967.

Genes: AAA044D11_CDS_2181, AAA044D11_CDS_1553, AAA044D11_CDS_1967

Subsystem: Vitamin B6 metabolism